# Metabolic pathways - Chryseobacterium camelliae (part 4 of 5)
KEGG pathway ccab01100
Organism: Chryseobacterium camelliae (Prokaryotes > Bacteria > Bacteroidota > Chryseobacterium)
The steps and any description are KEGG's general ones. This genome's genes are matched to them by orthology.

Further reactions
- (S)-3-Hydroxy-3-methylglutaryl-CoA <=> Acetoacetate. (S)-3-Hydroxy-3-methylglutaryl-CoA <=> Acetyl-CoA + Acetoacetate (R01360, EC 4.1.3.4). Catalysed by hydroxymethylglutaryl-CoA lyase: PFY12_09870.
- GDP-mannose <=> GDP-L-galactose (R00889, EC 5.1.3.18). Catalysed by GDP-D-mannose 3', 5'-epimerase: PFY12_05265.
- Coenzyme M 7-mercaptoheptanoylthreonine-phosphate heterodisulfide <=> Coenzyme B + Coenzyme M. Coenzyme M 7-mercaptoheptanoylthreonine-phosphate heterodisulfide + Dihydromethanophenazine <=> Coenzyme B + Coenzyme M + Methanophenazine (R04540, EC 1.8.98.1). Catalysed by heterodisulfide reductase subunit D: PFY12_08465.
- Anthraniloyl-CoA <=> 2-Methylquinolin-4-ol. Anthraniloyl-CoA + 2 Malonyl-CoA <=> 2-Methylquinolin-4-ol + 3 CO2 + 3 CoA (R12049, EC 2.3.1.-). Catalysed by acyl carrier protein: PFY12_07090, PFY12_08080, PFY12_08145.
- Indoleglycerol phosphate <=> Indole. Indoleglycerol phosphate <=> Indole + D-Glyceraldehyde 3-phosphate (R02340, EC 4.2.1.20). Catalysed by tryptophan synthase alpha chain: trpA; tryptophan synthase beta chain: trpB.
- Acetate <=> Acetyl-CoA. ATP + Acetate + CoA <=> AMP + Diphosphate + Acetyl-CoA (R00235, EC 6.2.1.1). Catalysed by acetyl-CoA synthetase: acs (PFY12_00385).
- L-Gulonate <=> L-Gulono-1,4-lactone. L-Gulono-1,4-lactone + H2O <=> L-Gulonate (R02933, EC 3.1.1.17). Catalysed by gluconolactonase: PFY12_15400.
- 5,10-Methylenetetrahydrofolate <=> 5-Methyltetrahydrofolate. 5-Methyltetrahydrofolate + NAD+ <=> 5,10-Methylenetetrahydrofolate + NADH + H+ (R07168, EC 1.5.1.54). Catalysed by methylenetetrahydrofolate reductase (NADH): metF (PFY12_11555).
- 2-Oxo-3-hydroxy-4-phosphobutanoate <=> O-Phospho-4-hydroxy-L-threonine. O-Phospho-4-hydroxy-L-threonine + 2-Oxoglutarate <=> 2-Oxo-3-hydroxy-4-phosphobutanoate + L-Glutamate (R05085, EC 2.6.1.52). Catalysed by phosphoserine aminotransferase: serC.
- 3-Amino-2-oxopropyl phosphate <=> Pyridoxine phosphate. 3-Amino-2-oxopropyl phosphate + 1-Deoxy-D-xylulose 5-phosphate <=> Pyridoxine phosphate + Orthophosphate + 2 H2O (R05838, EC 2.6.99.2). Catalysed by pyridoxine 5-phosphate synthase: PFY12_04395.
- Pyridoxine phosphate <=> Pyridoxal phosphate. Pyridoxine phosphate + Oxygen <=> Hydrogen peroxide + Pyridoxal phosphate (R00278, EC 1.4.3.5). Catalysed by pyridoxamine 5'-phosphate oxidase: pdxH (PFY12_05770).
- D-Glyceraldehyde 3-phosphate <=> 3-Phospho-D-glycerate. D-Glyceraldehyde 3-phosphate + NADP+ + H2O <=> 3-Phospho-D-glycerate + NADPH + H+ (R01058, EC 1.2.1.9). Catalysed by glyceraldehyde-3-phosphate dehydrogenase (NADP+): PFY12_03405.
- IMP <=> Inosine. IMP + H2O <=> Inosine + Orthophosphate (R01126, EC 3.1.3.5). Catalysed by 5'-nucleotidase: PFY12_12950; 5'/3'-nucleotidase: surE.
- AMP <=> Adenosine. AMP + H2O <=> Adenosine + Orthophosphate (R00183, EC 3.1.3.5). Catalysed by 5'-nucleotidase: PFY12_12950; 5'/3'-nucleotidase: surE.
- Inosine <=> Hypoxanthine. Inosine + Orthophosphate <=> Hypoxanthine + alpha-D-Ribose 1-phosphate (R01863, EC 2.4.2.1). Catalysed by purine-nucleoside phosphorylase: PFY12_06855; purine-nucleoside phosphorylase: deoD.
- Thiamin monophosphate <=> Thiamine. Thiamin monophosphate + H2O <=> Thiamine + Orthophosphate (R02135, EC 3.1.3.100). Catalysed by ribosome biogenesis GTPase / thiamine phosphate phosphatase: rsgA (PFY12_00870).
- Thiamine <=> Thiamin diphosphate. ATP + Thiamine <=> AMP + Thiamin diphosphate (R00619, EC 2.7.6.2). Catalysed by thiamine pyrophosphokinase: PFY12_05105.
- Carbamoyl phosphate <=> N-Carbamoyl-L-aspartate. Carbamoyl phosphate + L-Aspartate <=> Orthophosphate + N-Carbamoyl-L-aspartate (R01397, EC 2.1.3.2). Catalysed by aspartate carbamoyltransferase catalytic subunit: PFY12_00475.
- N-Carbamoyl-L-aspartate <=> (S)-Dihydroorotate. (S)-Dihydroorotate + H2O <=> N-Carbamoyl-L-aspartate (R01993, EC 3.5.2.3). Catalysed by dihydroorotase: PFY12_11695.
- (S)-Dihydroorotate <=> Orotate. (S)-Dihydroorotate + Quinone <=> Orotate + Hydroquinone (R01868, EC 1.3.5.2). Catalysed by dihydroorotate dehydrogenase: PFY12_10425.
- Orotate + 5-Phospho-alpha-D-ribose 1-diphosphate <=> Orotidine 5'-phosphate. Orotidine 5'-phosphate + Diphosphate <=> Orotate + 5-Phospho-alpha-D-ribose 1-diphosphate (R01870, EC 2.4.2.10). Catalysed by uridine monophosphate synthetase: pyrF (PFY12_06345).
- Orotidine 5'-phosphate <=> UMP. Orotidine 5'-phosphate <=> UMP + CO2 (R00965, EC 4.1.1.23). Catalysed by uridine monophosphate synthetase: pyrF.
- (Gal)1 (GlcNAc)2 (S)1 <=> (Gal)1 (GlcNAc)1 (S)1. G13074 + H2O <=> G01391 + N-Acetyl-D-glucosamine (R07809, EC 3.2.1.52). Catalysed by hexosaminidase: PFY12_15460.
- (Gal)1 (GlcNAc)2 (S)2 <=> (Gal)1 (GlcNAc)1 (S)1. G13073 + H2O <=> G01391 + N-Acetyl-D-glucosamine 6-sulfate (R07810, EC 3.2.1.52). Catalysed by hexosaminidase: PFY12_15460.
- S-Adenosyl-L-homocysteine <=> S-Ribosyl-L-homocysteine. S-Adenosyl-L-homocysteine + H2O <=> S-Ribosyl-L-homocysteine + Adenine (R00194, EC 3.2.2.9). Catalysed by adenosylhomocysteine nucleosidase: PFY12_02155.
- L-Cystathionine <=> L-Cysteine. L-Cystathionine + H2O <=> L-Cysteine + Ammonia + 2-Oxobutanoate (R01001, EC 4.4.1.1). Catalysed by cystathionine gamma-lyase: PFY12_04895.
- 7,8-Dihydroneopterin 3'-triphosphate <=> 6-Pyruvoyltetrahydropterin. 7,8-Dihydroneopterin 3'-triphosphate <=> 6-Pyruvoyltetrahydropterin + Triphosphate (R04286, EC 4.2.3.12). Catalysed by 6-pyruvoyltetrahydropterin/6-carboxytetrahydropterin synthase: PFY12_05945.
- L-Serine <=> O-Acetyl-L-serine. L-Serine + Acetyl-CoA <=> O-Acetyl-L-serine + CoA (R00586, EC 2.3.1.30). Catalysed by serine O-acetyltransferase: PFY12_10850.
- (2R)-3-Sulfolactate <=> 3-Sulfopyruvate. (2R)-3-Sulfolactate + NAD+ <=> 3-Sulfopyruvate + NADH + H+ (R07136, EC 1.1.1.37). Catalysed by malate dehydrogenase: PFY12_04970.
- N-Acetylornithine <=> L-Ornithine. N-Acetylornithine + H2O <=> Acetate + L-Ornithine (R00669, EC 3.5.1.16). Catalysed by acetylornithine deacetylase: PFY12_00460.
- L-Serine <=> Pyruvate. L-Serine <=> Pyruvate + Ammonia (R00220, EC 4.3.1.17). Catalysed by L-serine dehydratase: PFY12_14935.
- 8-Amino-7-(carboxyamino)nonanoate <=> Dethiobiotin. 8-Amino-7-(carboxyamino)nonanoate + ATP <=> Dethiobiotin + ADP + Orthophosphate (R12934, EC 6.3.3.3). Catalysed by dethiobiotin synthetase: bioD.
- Decaprenol phosphate + UDP-N-acetyl-D-glucosamine <=> GlcNAc-pyrophosphoryldecaprenol. UDP-N-acetyl-D-glucosamine + Decaprenol phosphate <=> UMP + GlcNAc-pyrophosphoryldecaprenol (R12075, EC 2.7.8.35). Catalysed by UDP-GlcNAc:undecaprenyl-phosphate/decaprenyl-phosphate GlcNAc-1-phosphate transferase: PFY12_07980.
- (S)-Malate <=> Pyruvate + CO2. (S)-Malate + NADP+ <=> Pyruvate + CO2 + NADPH + H+ (R00216, EC 1.1.1.40). Catalysed by malate dehydrogenase (oxaloacetate-decarboxylating)(NADP+): PFY12_12030.
- Sulfate <=> Adenylyl sulfate. ATP + Sulfate <=> Diphosphate + Adenylyl sulfate (R00529, EC 2.7.7.4). Catalysed by sulfate adenylyltransferase subunit 1: PFY12_03735; sulfate adenylyltransferase subunit 2: cysD (PFY12_03740).
- 3'-Phosphoadenylyl sulfate <=> Sulfite. Thioredoxin + 3'-Phosphoadenylyl sulfate <=> Thioredoxin disulfide + Sulfite + Adenosine 3',5'-bisphosphate (R02021, EC 1.8.4.8). Catalysed by phosphoadenosine phosphosulfate reductase: PFY12_03745.
- UDP-alpha-D-galactose <=> UDP-glucose. UDP-glucose <=> UDP-alpha-D-galactose (R00291, EC 5.1.3.2). Catalysed by UDP-glucose 4-epimerase: galE (PFY12_00265).
- 1-Acyl-sn-glycerol 3-phosphate <=> Phosphatidate. Phosphatidate + CoA <=> 1-Acyl-sn-glycerol 3-phosphate + Acyl-CoA (R02241, EC 2.3.1.51). Catalysed by 1-acyl-sn-glycerol-3-phosphate acyltransferase: PFY12_12010.
- L-Ornithine <=> L-Glutamate 5-semialdehyde. L-Ornithine + 2-Oxoglutarate <=> L-Glutamate 5-semialdehyde + L-Glutamate (R00667, EC 2.6.1.13). Catalysed by ornithine--oxo-acid transaminase: rocD (PFY12_07545).
- UDP-N-acetyl-D-galactosamine <=> UDP-N-acetyl-D-galactosaminuronic acid. UDP-N-acetyl-D-galactosamine + 2 NAD+ + H2O <=> UDP-N-acetyl-D-galactosaminuronic acid + 2 NADH + 2 H+ (R06894, EC 1.1.1.-). Catalysed by UDP-N-acetyl-D-glucosamine/UDP-N-acetyl-D-galactosamine dehydrogenase: PFY12_05495.
- Prephenate <=> 3-(4-Hydroxyphenyl)pyruvate. Prephenate + NAD+ <=> 3-(4-Hydroxyphenyl)pyruvate + CO2 + NADH + H+ (R01728, EC 1.3.1.12). Catalysed by prephenate dehydrogenase: PFY12_14955.
- Succinate semialdehyde <=> Succinate. Succinate semialdehyde + NAD+ + H2O <=> Succinate + NADH + H+ (R00713, EC 1.2.1.16). Catalysed by succinate-semialdehyde dehydrogenase / glutarate-semialdehyde dehydrogenase: PFY12_07115.
- Succinate semialdehyde <=> Succinate. Succinate semialdehyde + NADP+ + H2O <=> Succinate + NADPH + H+ (R00714, EC 1.2.1.16, 1.2.1.79). Catalysed by succinate-semialdehyde dehydrogenase / glutarate-semialdehyde dehydrogenase: PFY12_07115.
- alpha-D-Glucose 6-phosphate <=> D-Glucose 1-phosphate. D-Glucose 1-phosphate <=> alpha-D-Glucose 6-phosphate (R00959, EC 5.4.2.2). Catalysed by phosphoglucomutase: PFY12_02470.
- L-Arogenate <=> L-Phenylalanine. L-Arogenate <=> L-Phenylalanine + H2O + CO2 (R00691, EC 4.2.1.51). Catalysed by prephenate dehydratase: pheA.
- Hexadecanoic acid <=> Palmitoyl-CoA. ATP + Hexadecanoic acid + CoA <=> AMP + Palmitoyl-CoA + Diphosphate (R01280, EC 6.2.1.3). Catalysed by long-chain-fatty-acid---CoA ligase: PFY12_04380, PFY12_15280.
- Ubiquinone + NADH + H+ => Ubiquinol + NAD+. Ubiquinone + NADH + H+ + 4 H+ <=> Ubiquinol + NAD+ + 4 H+ (R11945, EC 7.1.1.2). Catalysed by NADH-quinone oxidoreductase subunit A: PFY12_12540; NADH-quinone oxidoreductase subunit B: PFY12_12535; NADH-quinone oxidoreductase subunit C: PFY12_12530; NADH-quinone oxidoreductase subunit D: nuoD (PFY12_12525); NADH-quinone oxidoreductase subunit E: PFY12_12520; NADH-quinone oxidoreductase subunit F: nuoF (PFY12_12515); NADH-quinone oxidoreductase subunit G: PFY12_12505; NADH-quinone oxidoreductase subunit H: nuoH (PFY12_12500); NADH-quinone oxidoreductase subunit I: PFY12_12495; NADH-quinone oxidoreductase subunit J: PFY12_12490; NADH-quinone oxidoreductase subunit K: nuoK (PFY12_12485); NADH-quinone oxidoreductase subunit L: nuoL (PFY12_12480); NADH-quinone oxidoreductase subunit M: PFY12_12475.
- D-Ribose 5-phosphate <=> 5-Phospho-alpha-D-ribose 1-diphosphate. ATP + D-Ribose 5-phosphate <=> AMP + 5-Phospho-alpha-D-ribose 1-diphosphate (R01049, EC 2.7.6.1). Catalysed by ribose-phosphate pyrophosphokinase: PFY12_10055.
- 2-Oxoadipate <=> Glutaryl-CoA. 2-Oxoadipate + CoA + NAD+ <=> Glutaryl-CoA + CO2 + NADH + H+ (R01933, EC 1.2.1.-). Catalysed by dihydrolipoyl dehydrogenase: lpdA; 2-oxoglutarate dehydrogenase E2 component (dihydrolipoamide succinyltransferase): odhB, PFY12_01065.
- Malonyl-[acyl-carrier protein] + Hexadecanoyl-[acp] <=> 3-Oxostearoyl-[acp]. Hexadecanoyl-[acp] + Malonyl-[acyl-carrier protein] <=> 3-Oxostearoyl-[acp] + Acyl-carrier protein + CO2 (R07762, EC 2.3.1.179, 2.3.1.41). Catalysed by 3-oxoacyl-[acyl-carrier-protein] synthase I: PFY12_08150; 3-oxoacyl-[acyl-carrier-protein] synthase II: fabF, PFY12_08085.
- 3-Oxostearoyl-[acp] <=> (3R)-3-Hydroxyoctadecanoyl-[acyl-carrier protein]. 3-Oxostearoyl-[acp] + NADPH + H+ <=> (3R)-3-Hydroxyoctadecanoyl-[acyl-carrier protein] + NADP+ (R07763, EC 1.1.1.100). Catalysed by 3-oxoacyl-[acyl-carrier protein] reductase: fabG.
- (3R)-3-Hydroxyoctadecanoyl-[acyl-carrier protein] <=> (2E)-Octadecenoyl-[acp]. (3R)-3-Hydroxyoctadecanoyl-[acyl-carrier protein] <=> (2E)-Octadecenoyl-[acp] + H2O (R07764, EC 2.3.1.-, 4.2.1.-). Catalysed by 3-hydroxyacyl-[acyl-carrier-protein] dehydratase: PFY12_08115.
- (2E)-Octadecenoyl-[acp] <=> Octadecanoyl-[acyl-carrier protein]. (2E)-Octadecenoyl-[acp] + NADH + H+ <=> Octadecanoyl-[acyl-carrier protein] + NAD+ (R07765, EC 1.3.1.9). Catalysed by enoyl-[acyl-carrier protein] reductase I: PFY12_01310; enoyl-[acyl-carrier protein] reductase II: PFY12_14330.
- Retinol <=> Retinal. Retinol + NAD+ <=> Retinal + NADH + H+ (R02124, EC 1.1.1.1). Catalysed by alcohol dehydrogenase, propanol-preferring: PFY12_04820.
- Acyl-carrier protein <=> Pantetheine 4'-phosphate. Acyl-carrier protein + H2O <=> Pantetheine 4'-phosphate + Apo-[acyl-carrier protein] (R01623, EC 3.1.4.14). Catalysed by acyl carrier protein phosphodiesterase: PFY12_06685.
- Hexadecanoyl-[acp] <=> Hexadecenoyl-[acyl-carrier protein]. Hexadecanoyl-[acp] + 2 Reduced ferredoxin + Oxygen + 2 H+ <=> Hexadecenoyl-[acyl-carrier protein] + 2 Oxidized ferredoxin + 2 H2O (R08161, EC 1.14.19.2). Catalysed by acyl-[acyl-carrier protein] desaturase: PFY12_01370.
- Acetoacetyl-CoA <=> Acetoacetate. Succinyl-CoA + Acetoacetate <=> Succinate + Acetoacetyl-CoA (R00410, EC 2.8.3.5). Catalysed by 3-oxoacid CoA-transferase subunit A: PFY12_15435; 3-oxoacid CoA-transferase subunit B: PFY12_15450.
- Acetoacetyl-CoA <=> (S)-3-Hydroxybutanoyl-CoA. (S)-3-Hydroxybutanoyl-CoA + NADP+ <=> Acetoacetyl-CoA + NADPH + H+ (R01976, EC 1.1.1.157). Catalysed by 3-hydroxybutyryl-CoA dehydrogenase: PFY12_03500, PFY12_11825.
- Propanoyl-CoA <=> 2-Methylacetoacetyl-CoA. Propanoyl-CoA + Acetyl-CoA <=> CoA + 2-Methylacetoacetyl-CoA (R00927, EC 2.3.1.16). Catalysed by acetyl-CoA acyltransferase: PFY12_01665.
- Fumarate <=> L-Aspartate. L-Aspartate <=> Fumarate + Ammonia (R00490, EC 4.3.1.1). Catalysed by aspartate ammonia-lyase: aspA (PFY12_13955).
- L-Glutamate <=> L-Glutamine. L-Glutamine + H2O <=> L-Glutamate + Ammonia (R00256, EC 6.3.5.5). Catalysed by carbamoyl-phosphate synthase large subunit: carB; carbamoyl-phosphate synthase small subunit: PFY12_00480.
- 2-Oxoglutaramate <=> 2-Oxoglutarate. 2-Oxoglutaramate + H2O <=> 2-Oxoglutarate + Ammonia (R00269, EC 3.5.1.3). Catalysed by omega-amidase: PFY12_08800.
- L-Glutamate <=> D-Glutamate (R00260, EC 5.1.1.3). Catalysed by glutamate racemase: murI (PFY12_12355).
- L-Glutamate <=> (S)-1-Pyrroline-5-carboxylate. (S)-1-Pyrroline-5-carboxylate + NAD+ + 2 H2O <=> L-Glutamate + NADH + H+ (R00707, EC 1.2.1.88). Catalysed by 1-pyrroline-5-carboxylate dehydrogenase: pruA.
- (4R)-4-Hydroxy-2-oxoglutarate <=> L-erythro-4-Hydroxyglutamate. L-erythro-4-Hydroxyglutamate + 2-Oxoglutarate <=> (4R)-4-Hydroxy-2-oxoglutarate + L-Glutamate (R05052, EC 2.6.1.1). Catalysed by aspartate aminotransferase: PFY12_01235, PFY12_02460, PFY12_06120.
- L-erythro-4-Hydroxyglutamate <=> L-1-Pyrroline-3-hydroxy-5-carboxylate. L-1-Pyrroline-3-hydroxy-5-carboxylate + NAD+ + 2 H2O <=> L-erythro-4-Hydroxyglutamate + NADH + H+ (R04444, EC 1.2.1.88). Catalysed by 1-pyrroline-5-carboxylate dehydrogenase: pruA.
- L-erythro-4-Hydroxyglutamate <=> L-1-Pyrroline-3-hydroxy-5-carboxylate. L-1-Pyrroline-3-hydroxy-5-carboxylate + NADP+ + 2 H2O <=> L-erythro-4-Hydroxyglutamate + NADPH + H+ (R04445, EC 1.2.1.88). Catalysed by 1-pyrroline-5-carboxylate dehydrogenase: pruA.
- L-erythro-4-Hydroxyglutamate <=> L-4-Hydroxyglutamate semialdehyde. L-erythro-4-Hydroxyglutamate + NADH + H+ <=> L-4-Hydroxyglutamate semialdehyde + NAD+ + H2O (R05051, EC 1.2.1.88). Catalysed by 1-pyrroline-5-carboxylate dehydrogenase: pruA.
- Glycine <=> L-2-Amino-3-oxobutanoic acid. Acetyl-CoA + Glycine <=> CoA + L-2-Amino-3-oxobutanoic acid (R00371, EC 2.3.1.29). Catalysed by glycine C-acetyltransferase: PFY12_00845, PFY12_02385, kbl (PFY12_15535).
- Glycine <=> L-Threonine. L-Threonine <=> Glycine + Acetaldehyde (R00751, EC 4.1.2.48). Catalysed by threonine aldolase: PFY12_02280.
- Acetate <=> Acetyl adenylate. ATP + Acetate <=> Diphosphate + Acetyl adenylate (R00316, EC 6.2.1.1). Catalysed by acetyl-CoA synthetase: acs.
- Acetyl adenylate <=> Acetyl-CoA. Acetyl adenylate + CoA <=> AMP + Acetyl-CoA (R00236, EC 6.2.1.1). Catalysed by acetyl-CoA synthetase: acs.
- alpha-D-Ribose 1,2-cyclic phosphate 5-phosphate <=> D-Ribose 1,5-bisphosphate. alpha-D-Ribose 1,2-cyclic phosphate 5-phosphate + H2O <=> D-Ribose 1,5-bisphosphate (R10205, EC 3.1.4.55). Catalysed by phosphoribosyl 1,2-cyclic phosphate phosphodiesterase: PFY12_14785.
- Pyruvate <=> Acetyl-CoA. Pyruvate + CoA + NAD+ <=> Acetyl-CoA + CO2 + NADH + H+ (R00209, EC 1.2.1.104). Catalysed by pyruvate dehydrogenase E1 component subunit alpha: pdhA (PFY12_01500); pyruvate dehydrogenase E1 component subunit beta: PFY12_05830; dihydrolipoyl dehydrogenase: lpdA; pyruvate dehydrogenase E2 component (dihydrolipoyllysine-residue acetyltransferase): PFY12_01505.
- Pyruvate <=> L-Cysteine. L-Cysteine + H2O <=> Hydrogen sulfide + Pyruvate + Ammonia (R00782, EC 4.4.1.1). Catalysed by cystathionine gamma-lyase: PFY12_04895.
- L-Cystine <=> Thiocysteine. L-Cystine + H2O <=> Pyruvate + Ammonia + Thiocysteine (R02408, EC 4.4.1.1). Catalysed by cystathionine gamma-lyase: PFY12_04895.
- L-Cysteate <=> 3-Sulfopyruvate. L-Cysteate + 2-Oxoglutarate <=> 3-Sulfopyruvate + L-Glutamate (R02433, EC 2.6.1.1). Catalysed by aspartate aminotransferase: PFY12_01235, PFY12_02460, PFY12_06120.
- D-Alanine <=> D-Alanyl-D-alanine. ATP + 2 D-Alanine <=> ADP + Orthophosphate + D-Alanyl-D-alanine (R01150, EC 6.3.2.4). Catalysed by D-alanine-D-alanine ligase: PFY12_12325.
- Pyruvate <=> Mercaptopyruvate. Mercaptopyruvate + Thioredoxin <=> Hydrogen sulfide + Pyruvate + Thioredoxin disulfide (R03105, EC 2.8.1.2). Catalysed by thiosulfate/3-mercaptopyruvate sulfurtransferase: PFY12_09875.
- 3-Sulfinylpyruvate <=> 3-Sulfino-L-alanine. 3-Sulfino-L-alanine + 2-Oxoglutarate <=> 3-Sulfinylpyruvate + L-Glutamate (R02619, EC 2.6.1.1). Catalysed by aspartate aminotransferase: PFY12_01235, PFY12_02460, PFY12_06120.
- L-Cysteine + [Enzyme]-cysteine <=> [Enzyme]-S-sulfanylcysteine. [Enzyme]-cysteine + L-Cysteine <=> [Enzyme]-S-sulfanylcysteine + L-Alanine (R07460, EC 2.8.1.7). Catalysed by cysteine desulfurase: PFY12_14155.
- Mercaptopyruvate <=> L-Cysteine. L-Cysteine + 2-Oxoglutarate <=> Mercaptopyruvate + Glutamate (R00896, EC 2.6.1.1). Catalysed by aspartate aminotransferase: PFY12_01235, PFY12_02460, PFY12_06120.
- Methylglyoxal <=> Hydroxyacetone. Methylglyoxal + NADPH + H+ <=> Hydroxyacetone + NADP+ (R02528, EC 1.1.1.-). Catalysed by NADP-dependent alcohol dehydrogenase: PFY12_00205.
- Phosphoenolpyruvate <=> Pyruvate. Nucleoside triphosphate + Pyruvate <=> NDP + Phosphoenolpyruvate (R02320, EC 2.7.1.40). Catalysed by pyruvate kinase: pyk.
- Oxaloacetate <=> L-Aspartate. L-Aspartate + H2O + Oxygen <=> Oxaloacetate + Ammonia + Hydrogen peroxide (R00357, EC 1.4.3.16). Catalysed by L-aspartate oxidase: nadB.
- 2-Oxoglutarate <=> Succinyl-CoA. 2-Oxoglutarate + CoA + NAD+ <=> Succinyl-CoA + CO2 + NADH + H+ (R08549, EC 1.2.1.105). Catalysed by 2-oxoglutarate dehydrogenase E1 component: PFY12_01005; dihydrolipoyl dehydrogenase: lpdA; 2-oxoglutarate dehydrogenase E2 component (dihydrolipoamide succinyltransferase): odhB, PFY12_01065.
- 2-Hydroxy-2,4-pentadienoate <=> 2-Hydroxy-6-oxonona-2,4-diene-1,9-dioate. 2-Hydroxy-2,4-pentadienoate + Succinate <=> 2-Hydroxy-6-oxonona-2,4-diene-1,9-dioate + H2O (R02603, EC 3.7.1.14). Catalysed by 2-hydroxy-6-oxonona-2,4-dienedioate hydrolase: PFY12_09100.
- Phenylpyruvate <=> 2-Hydroxyphenylacetate. Phenylpyruvate + Oxygen <=> 2-Hydroxyphenylacetate + CO2 (R01372, EC 1.13.11.27). Catalysed by 4-hydroxyphenylpyruvate dioxygenase: hppD.
- L-Phenylalanine <=> 2-Phenylacetamide. L-Phenylalanine + Oxygen <=> 2-Phenylacetamide + CO2 (R00698, EC 1.11.1.21). Catalysed by catalase-peroxidase: katG (PFY12_06065).
- Mandelonitrile <=> Prunasin. Prunasin + H2O <=> Mandelonitrile + D-Glucose (R02558, EC 3.2.1.21). Catalysed by beta-glucosidase: bglX (PFY12_01295), bglX (PFY12_03560), PFY12_03865, PFY12_04075.
- Prunasin <=> Amygdalin. Prunasin + D-Glucose <=> Amygdalin + H2O (R02985, EC 3.2.1.21). Catalysed by beta-glucosidase: bglX, PFY12_03865, PFY12_04075.
- Quercetin <=> Isoquercitrin. Isoquercitrin + H2O <=> Quercetin + beta-D-Glucose (R13065, EC 3.2.1.21). Catalysed by beta-glucosidase: bglX, PFY12_03865, PFY12_04075.
- 4-Coumaryl alcohol <=> p-Hydroxyphenyl lignin (R04007, EC 1.11.1.21). Catalysed by catalase-peroxidase: katG.
- Coniferyl alcohol <=> Guaiacyl lignin (R02596, EC 1.11.1.21). Catalysed by catalase-peroxidase: katG.
- Sinapyl alcohol <=> Syringyl lignin (R03919, EC 1.11.1.21). Catalysed by catalase-peroxidase: katG.
- Itaconate <=> Itaconyl-CoA. ATP + Itaconate + CoA <=> ADP + Orthophosphate + Itaconyl-CoA (R02404, EC 6.2.1.5). Catalysed by succinyl-CoA synthetase alpha subunit: sucD; succinyl-CoA synthetase beta subunit: sucC.
- GTP <=> Guanosine 3'-diphosphate 5'-triphosphate. ATP + GTP <=> AMP + Guanosine 3'-diphosphate 5'-triphosphate (R00429, EC 2.7.6.5). Catalysed by GTP diphosphokinase / guanosine-3',5'-bis(diphosphate) 3'-diphosphatase: PFY12_00375.
- Guanosine 3'-diphosphate 5'-triphosphate <=> Guanosine 3',5'-bis(diphosphate). Guanosine 3'-diphosphate 5'-triphosphate + H2O <=> Guanosine 3',5'-bis(diphosphate) + Orthophosphate (R03409, EC 3.6.1.11, 3.6.1.40). Catalysed by exopolyphosphatase / guanosine-5'-triphosphate,3'-diphosphate pyrophosphatase: PFY12_05010.
- Guanosine 3',5'-bis(diphosphate) <=> GDP. Guanosine 3',5'-bis(diphosphate) + H2O <=> GDP + Diphosphate (R00336, EC 3.1.7.2). Catalysed by GTP diphosphokinase / guanosine-3',5'-bis(diphosphate) 3'-diphosphatase: PFY12_00375.
- GDP <=> GTP. GTP + Pyruvate <=> GDP + Phosphoenolpyruvate (R00430, EC 2.7.1.40). Catalysed by pyruvate kinase: pyk.
- Guanine <=> GMP. GMP + Diphosphate <=> Guanine + 5-Phospho-alpha-D-ribose 1-diphosphate (R01229, EC 2.4.2.8). Catalysed by hypoxanthine phosphoribosyltransferase: PFY12_14060.
- Xanthine <=> Xanthosine 5'-phosphate. Xanthosine 5'-phosphate + Diphosphate <=> Xanthine + 5-Phospho-alpha-D-ribose 1-diphosphate (R02142, EC 2.4.2.8). Catalysed by hypoxanthine phosphoribosyltransferase: PFY12_14060.
- Xanthosine 5'-phosphate <=> Xanthosine. Xanthosine 5'-phosphate + H2O <=> Xanthosine + Orthophosphate (R02719, EC 3.1.3.5). Catalysed by 5'-nucleotidase: PFY12_12950; 5'/3'-nucleotidase: surE.
- Xanthosine <=> Xanthine. Xanthosine + Orthophosphate <=> Xanthine + alpha-D-Ribose 1-phosphate (R02297, EC 2.4.2.1). Catalysed by purine-nucleoside phosphorylase: PFY12_06855; purine-nucleoside phosphorylase: deoD.
- dGTP <=> dGMP. dGTP + H2O <=> dGMP + Diphosphate (R01855, EC 3.6.1.-). Catalysed by XTP/dITP diphosphohydrolase: rdgB (PFY12_15310).
- dGTP <=> Deoxyguanosine. dGTP + H2O <=> Deoxyguanosine + Triphosphate (R01856, EC 3.1.5.1). Catalysed by dGTPase: PFY12_03220.
- Deoxyguanosine <=> dGMP. dGMP + H2O <=> Deoxyguanosine + Orthophosphate (R01968, EC 3.1.3.5). Catalysed by 5'-nucleotidase: PFY12_12950; 5'/3'-nucleotidase: surE.
- Deoxyguanosine <=> Guanine. Deoxyguanosine + Orthophosphate <=> Guanine + 2-Deoxy-D-ribose 1-phosphate (R01969, EC 2.4.2.1). Catalysed by purine-nucleoside phosphorylase: PFY12_06855; purine-nucleoside phosphorylase: deoD.
- Dihydrofolate <=> Folate. Dihydrofolate + NAD+ <=> Folate + NADH + H+ (R02235, EC 1.5.1.3). Catalysed by dihydrofolate reductase: PFY12_12295.
- Folate <=> Tetrahydrofolate. Tetrahydrofolate + 2 NAD+ <=> Folate + 2 NADH + 2 H+ (R00937, EC 1.5.1.3). Catalysed by dihydrofolate reductase: PFY12_12295.
- Folinic acid <=> 5,10-Methenyltetrahydrofolate. ATP + Folinic acid + H+ <=> ADP + Orthophosphate + 5,10-Methenyltetrahydrofolate (R02301, EC 6.3.3.2). Catalysed by 5-formyltetrahydrofolate cyclo-ligase: PFY12_11145.
- Tetrahydrofolate <=> 10-Formyltetrahydrofolate. L-Methionyl-tRNA + 10-Formyltetrahydrofolate <=> Tetrahydrofolate + N-Formylmethionyl-tRNA (R03940, EC 2.1.2.9). Catalysed by methionyl-tRNA formyltransferase: fmt (PFY12_06195).
- Tetrahydrofolate <=> 5,10-Methenyltetrahydrofolate. 5'-Phosphoribosylglycinamide + 5,10-Methenyltetrahydrofolate + H2O <=> 5'-Phosphoribosyl-N-formylglycinamide + Tetrahydrofolate (R04326, EC 2.1.2.2). Catalysed by phosphoribosylglycinamide formyltransferase 1: purN.
- Folate <=> Tetrahydrofolate. Tetrahydrofolate + 2 NADP+ <=> Folate + 2 NADPH + 2 H+ (R00940, EC 1.5.1.3). Catalysed by dihydrofolate reductase: PFY12_12295.
- Dihydrofolate <=> Folate. Dihydrofolate + NADP+ <=> Folate + NADPH + H+ (R02236, EC 1.5.1.3). Catalysed by dihydrofolate reductase: PFY12_12295.
- Thiosulfate <=> Sulfite. Thiosulfate + Cyanide ion <=> Sulfite + Thiocyanate (R01931, EC 2.8.1.1). Catalysed by thiosulfate/3-mercaptopyruvate sulfurtransferase: PFY12_09875; thiosulfate sulfurtransferase: PFY12_14345.
- Adenosine <=> Adenine. Adenosine + Orthophosphate <=> Adenine + alpha-D-Ribose 1-phosphate (R01561, EC 2.4.2.1). Catalysed by purine-nucleoside phosphorylase: PFY12_06855; purine-nucleoside phosphorylase: deoD.
- AMP <=> Adenine. AMP + Diphosphate <=> Adenine + 5-Phospho-alpha-D-ribose 1-diphosphate (R00190, EC 2.4.2.7). Catalysed by adenine phosphoribosyltransferase: PFY12_10140.
- dATP <=> dADP. dATP + Pyruvate <=> dADP + Phosphoenolpyruvate (R01138, EC 2.7.1.40). Catalysed by pyruvate kinase: pyk.
- dADP <=> dAMP. ATP + dAMP <=> ADP + dADP (R01547, EC 2.7.4.3). Catalysed by adenylate kinase: PFY12_14055.
- dAMP <=> Deoxyadenosine. dAMP + H2O <=> Deoxyadenosine + Orthophosphate (R02088, EC 3.1.3.5). Catalysed by 5'-nucleotidase: PFY12_12950; 5'/3'-nucleotidase: surE.
- Deoxyadenosine <=> Adenine. Deoxyadenosine + Orthophosphate <=> Adenine + 2-Deoxy-D-ribose 1-phosphate (R02557, EC 2.4.2.1). Catalysed by purine-nucleoside phosphorylase: PFY12_06855; purine-nucleoside phosphorylase: deoD.
- dAMP <=> Deoxyadenosine. ATP + Deoxyadenosine <=> ADP + dAMP (R02089, EC 2.7.1.76). Catalysed by deoxyadenosine/deoxycytidine kinase: PFY12_03600.
- L-Methionine <=> Methanethiol. L-Methionine + H2O <=> Methanethiol + Ammonia + 2-Oxobutanoate (R00654, EC 4.4.1.11). Catalysed by methionine-gamma-lyase: PFY12_15220.
- L-Methionine <=> L-Methionine S-oxide. L-Methionine + Thioredoxin disulfide + H2O <=> L-Methionine S-oxide + Thioredoxin (R02025, EC 1.8.4.14). Catalysed by L-methionine (R)-S-oxide reductase: PFY12_14795.
- Cob(I)yrinate a,c diamide <=> Adenosyl cobyrinate a,c diamide. Cob(I)yrinate a,c diamide + ATP <=> Adenosyl cobyrinate a,c diamide + Triphosphate (R05220, EC 2.5.1.17). Catalysed by cob(I)alamin adenosyltransferase: PFY12_05110.
- 1-(5'-Phosphoribosyl)-5-amino-4-imidazolecarboxamide <=> 5-Amino-4-imidazolecarboxyamide. 1-(5'-Phosphoribosyl)-5-amino-4-imidazolecarboxamide + Diphosphate <=> 5-Amino-4-imidazolecarboxyamide + 5-Phospho-alpha-D-ribose 1-diphosphate (R04378, EC 2.4.2.7). Catalysed by adenine phosphoribosyltransferase: PFY12_10140.
- Hypoxanthine <=> Deoxyinosine. Deoxyinosine + Orthophosphate <=> Hypoxanthine + 2-Deoxy-D-ribose 1-phosphate (R02748, EC 2.4.2.1). Catalysed by purine-nucleoside phosphorylase: PFY12_06855; purine-nucleoside phosphorylase: deoD.
- IMP <=> Hypoxanthine. IMP + Diphosphate <=> Hypoxanthine + 5-Phospho-alpha-D-ribose 1-diphosphate (R01132, EC 2.4.2.8). Catalysed by hypoxanthine phosphoribosyltransferase: PFY12_14060.
- IMP <=> GMP. IMP + Ammonia + NADP+ <=> GMP + NADPH + H+ (R01134, EC 1.7.1.7). Catalysed by GMP reductase: PFY12_09495.
- Dimethylallyl diphosphate <=> tRNA containing 6-isopentenyladenosine. Dimethylallyl diphosphate + tRNA adenine <=> Diphosphate + tRNA containing 6-isopentenyladenosine (R01122, EC 2.5.1.75). Catalysed by tRNA dimethylallyltransferase: miaA (PFY12_06280).
- 3-Methyl-2-oxobutanoic acid <=> [Dihydrolipoyllysine-residue (2-methylpropanoyl)transferase] S-(2-methylpropanoyl)dihydrolipoyllysine. 3-Methyl-2-oxobutanoic acid + Enzyme N6-(lipoyl)lysine <=> [Dihydrolipoyllysine-residue (2-methylpropanoyl)transferase] S-(2-methylpropanoyl)dihydrolipoyllysine + CO2 (R01701, EC 1.2.4.4). Catalysed by 2-oxoisovalerate dehydrogenase E1 component: PFY12_15235.
- 2-Oxobutanoate <=> 2-(alpha-Hydroxypropyl)thiamine diphosphate. 2-Oxobutanoate + Thiamin diphosphate <=> 2-(alpha-Hydroxypropyl)thiamine diphosphate + CO2 (R10996, EC 1.2.4.4). Catalysed by 2-oxoisovalerate dehydrogenase E1 component: PFY12_15235.
- 2-(alpha-Hydroxypropyl)thiamine diphosphate <=> Enzyme N6-(S-propyldihydrolipoyl)lysine. 2-(alpha-Hydroxypropyl)thiamine diphosphate + Enzyme N6-(lipoyl)lysine <=> Enzyme N6-(S-propyldihydrolipoyl)lysine + Thiamin diphosphate (R10997, EC 1.2.4.4). Catalysed by 2-oxoisovalerate dehydrogenase E1 component: PFY12_15235.
- (S)-3-Methyl-2-oxopentanoic acid <=> [Dihydrolipoyllysine-residue (2-methylpropanoyl)transferase] S-(2-methylbutanoyl)dihydrolipoyllysine. (S)-3-Methyl-2-oxopentanoic acid + Enzyme N6-(lipoyl)lysine <=> [Dihydrolipoyllysine-residue (2-methylpropanoyl)transferase] S-(2-methylbutanoyl)dihydrolipoyllysine + CO2 (R04225, EC 1.2.4.4). Catalysed by 2-oxoisovalerate dehydrogenase E1 component: PFY12_15235.
- D-Fructose 1-phosphate <=> Glycerone phosphate. D-Fructose 1-phosphate <=> Glycerone phosphate + D-Glyceraldehyde (R02568, EC 4.1.2.13). Catalysed by fructose-bisphosphate aldolase, class II: fbaA.
- beta-D-Glucose <=> beta-D-Glucose 6-phosphate. ATP + beta-D-Glucose <=> ADP + beta-D-Glucose 6-phosphate (R01600, EC 2.7.1.2). Catalysed by glucokinase: PFY12_14915; glucokinase: PFY12_09015.
- alpha-D-Glucose <=> Dextrin. Dextrin + H2O <=> D-Glucose + Dextrin (R01791, EC 3.2.1.3). Catalysed by glucan 1,4-alpha-glucosidase: PFY12_00695.
- CTP <=> CMP. CTP + H2O <=> CMP + Diphosphate (R00515, EC 3.6.1.-). Catalysed by nucleoside triphosphate pyrophosphatase: PFY12_09390.
- CMP <=> Cytidine. CMP + H2O <=> Cytidine + Orthophosphate (R00511, EC 3.1.3.5). Catalysed by 5'-nucleotidase: PFY12_12950; 5'/3'-nucleotidase: surE.
- Cytidine <=> Uridine. Cytidine + H2O <=> Uridine + Ammonia (R01878, EC 3.5.4.5). Catalysed by cytidine deaminase: cdd (PFY12_04845).
- CMP <=> Cytidine. ATP + Cytidine <=> ADP + CMP (R00513, EC 2.7.1.48). Catalysed by uridine kinase: udk (PFY12_02740).
- CMP <=> Cytidine. UTP + Cytidine <=> UDP + CMP (R00516). Catalysed by uridine kinase: udk.
- CMP <=> Cytidine. GTP + Cytidine <=> GDP + CMP (R00517, EC 2.7.1.48). Catalysed by uridine kinase: udk.
- CMP <=> Cytidine. dATP + Cytidine <=> dADP + CMP (R01548). Catalysed by uridine kinase: udk.
- CMP <=> Cytidine. dGTP + Cytidine <=> dGDP + CMP (R02091). Catalysed by uridine kinase: udk.
- CMP <=> Cytidine. dCTP + Cytidine <=> dCDP + CMP (R02371). Catalysed by uridine kinase: udk.
- CMP <=> Cytidine. dUTP + Cytidine <=> dUDP + CMP (R02372). Catalysed by uridine kinase: udk.
- CDP <=> CMP. ATP + CMP <=> ADP + CDP (R00512, EC 2.7.4.25). Catalysed by CMP/dCMP kinase: cmk (PFY12_01730).
- dUMP <=> dCMP. dCMP + H2O <=> dUMP + Ammonia (R01663, EC 3.5.4.12). Catalysed by dCMP deaminase: PFY12_08250.
- L-Serine <=> Dehydroalanine. L-Serine <=> Dehydroalanine + H2O (R00590, EC 4.3.1.17). Catalysed by L-serine dehydratase: PFY12_14935.
- L-Serine <=> L-Cysteine. L-Serine + Hydrogen sulfide <=> L-Cysteine + H2O (R00891, EC 4.2.1.22). Catalysed by cystathionine beta-synthase: PFY12_02380, PFY12_04685.
- L-Serine <=> 5,10-Methylenetetrahydromethanopterin. L-Serine + 5,6,7,8-Tetrahydromethanopterin <=> 5,10-Methylenetetrahydromethanopterin + Glycine + H2O (R09099, EC 2.1.2.1). Catalysed by glycine hydroxymethyltransferase: PFY12_05525.
- N-Acetyl-D-glucosamine <=> N-Acetyl-alpha-D-glucosamine 1-phosphate. N-Acetyl-D-glucosamine + ATP <=> N-Acetyl-alpha-D-glucosamine 1-phosphate + ADP (R08968, EC 2.7.1.162, 2.7.1.-). Catalysed by N-acetylmuramate 1-kinase: PFY12_10705.
- Chitobiose <=> N-Acetyl-D-glucosamine. Chitobiose + H2O <=> 2 N-Acetyl-D-glucosamine (R00022, EC 3.2.1.52). Catalysed by beta-N-acetylhexosaminidase: PFY12_11645; hexosaminidase: PFY12_15460.
- Uroporphyrinogen I <=> Coproporphyrinogen I. Uroporphyrinogen I <=> Coproporphyrinogen I + 4 CO2 (R04972, EC 4.1.1.37). Catalysed by uroporphyrinogen decarboxylase: hemE.
- Protoporphyrin <=> Magnesium protoporphyrin. ATP + Protoporphyrin + Magnesium cation + H2O <=> ADP + Orthophosphate + Magnesium protoporphyrin + 2 H+ (R03877, EC 6.6.1.1). Catalysed by magnesium chelatase subunit I: PFY12_00055.
- alpha-D-Ribose 1-phosphate <=> D-Ribose 5-phosphate (R01057, EC 5.4.2.2). Catalysed by phosphoglucomutase: PFY12_02470.
- UMP <=> UTP. UTP + H2O <=> UMP + Diphosphate (R00662, EC 3.6.1.-). Catalysed by nucleoside triphosphate pyrophosphatase: PFY12_09390.
- UMP <=> Uridine. UMP + H2O <=> Uridine + Orthophosphate (R00963, EC 3.1.3.5). Catalysed by 5'-nucleotidase: PFY12_12950; 5'/3'-nucleotidase: surE.
- UMP <=> Uracil. UMP + Diphosphate <=> Uracil + 5-Phospho-alpha-D-ribose 1-diphosphate (R00966, EC 2.4.2.9). Catalysed by uracil phosphoribosyltransferase: upp (PFY12_05980).
- UMP <=> Uridine. UTP + Uridine <=> UDP + UMP (R00967). Catalysed by uridine kinase: udk.
- UMP <=> Uridine. GTP + Uridine <=> GDP + UMP (R00968, EC 2.7.1.48). Catalysed by uridine kinase: udk.
- UMP <=> Uridine. ITP + Uridine <=> IDP + UMP (R00970). Catalysed by uridine kinase: udk.
- UMP <=> Uridine. dGTP + Uridine <=> dGDP + UMP (R01880). Catalysed by uridine kinase: udk.
- UMP <=> Uridine. dTTP + Uridine <=> dTDP + UMP (R02097). Catalysed by uridine kinase: udk.
- UMP <=> Uridine. dCTP + Uridine <=> dCDP + UMP (R02327). Catalysed by uridine kinase: udk.
- UMP <=> Uridine. dUTP + Uridine <=> dUDP + UMP (R02332). Catalysed by uridine kinase: udk.
